De Novo Triacylglycerol Biosynthesis TG(i-22:0/15:0/a-15:0) (SMP0041709, PW042613)

Organism: Homo sapiens
Category: Metabolic

Description:
A triglyceride (TG, triacylglycerol, TAG, or triacylglyceride) is an ester derived from glycerol and three fatty acids. Triglycerides are the main constituents of body fat in humans and other animals, as well as vegetable fat. They are also present in the blood to enable the bidirectional transference of adipose fat and blood glucose from the liver, and are a major component of human skin oils. (Wikipedia) De novo biosynthesis of triglycerides is also known as the phosphatidic acid pathway, and it is mainly associated with the liver and adipose tissue. All membrane-localized enzymes are coloured dark green in the image. First, dihydroxyacetone phosphate (or glycerone phosphate) from glycolysis is used by the cytosolic enzyme glycerol-3-phosphate dehydrogenase [NAD(+)] to synthesize sn-glycerol 3-phosphate. Second, the mitochondrial outer membrane enzyme glycerol-3-phosphate acyltransferase esterifies an acyl-group to the sn-1 position of sn-glycerol 3-phosphate to form 1-acyl-sn-glycerol 3-phosphate (lysophosphatidic acid or LPA). The next three steps are localized to the endoplasmic reticulum membrane. The enzyme 1-acyl-sn-glycerol-3-phosphate acyltransferase converts LPA into phosphatidic acid (1,2-diacyl-sn-glycerol 3-phosphate) by esterifying an acyl-group to the sn-2 position of the glycerol backbone. Next, magnesium-dependent phosphatidate phosphatase catalyzes the conversion of phosphatidic acid into diacylglycerol. Last, the enzyme diacylglycerol O-acyltransferase synthesizes triacylglycerol from diacylglycerol and a fatty acyl-CoA.

Proteins:
Glycerol-3-phosphate acyltransferase 1, mitochondrial (GPAM, Q9HCL2); Glycerol-3-phosphate dehydrogenase [NAD(+)], cytoplasmic (GPD1, P21695); 1-acyl-sn-glycerol-3-phosphate acyltransferase alpha (AGPAT1, Q99943); Diacylglycerol O-acyltransferase 1 (DGAT1, O75907); Phosphatidate phosphatase LPIN1 (LPIN1, Q14693)

Metabolites:
Anteisopentadecanoyl-CoA; Coenzyme A; DG(i-22:0/15:0/0:0); Dihydroxyacetone phosphate; Glycerol 3-phosphate; Hydrogen Ion; Isodocosanoyl-CoA; LPA(i-22:0/0:0); NAD; NADH; PA(i-22:0/15:0); Pentadecanoyl-CoA; Phosphate; TG(i-22:0/15:0/a-15:0); Water

Reactions:
1. NADH + Dihydroxyacetone phosphate + Hydrogen Ion => NAD + Glycerol 3-phosphate; catalyst: Glycerol-3-phosphate dehydrogenase [NAD(+)], cytoplasmic (GPD1)
2. Isodocosanoyl-CoA + Glycerol 3-phosphate => Coenzyme A + LPA(i-22:0/0:0); catalyst: Glycerol-3-phosphate acyltransferase 1, mitochondrial (GPAM)
3. LPA(i-22:0/0:0) + Pentadecanoyl-CoA => Coenzyme A + PA(i-22:0/15:0); catalyst: 1-acyl-sn-glycerol-3-phosphate acyltransferase alpha (AGPAT1)
4. Water + PA(i-22:0/15:0) => DG(i-22:0/15:0/0:0) + Phosphate; catalyst: Phosphatidate phosphatase LPIN1 (LPIN1)
5. DG(i-22:0/15:0/0:0) + Anteisopentadecanoyl-CoA => Coenzyme A + TG(i-22:0/15:0/a-15:0); catalyst: Diacylglycerol O-acyltransferase 1 (DGAT1)

Linked pathways:
Glycolysis via Dihydroxyacetone phosphate

References:
PMID 18238778, PMID 21873652, PMID 16214399, PMID 8944226, PMID 24549054, PMID 7772607, PMID 14702039, PMID 17974005